Anaplerotic Reactions in Kurthia massiliensis JC30T
Subsystem of EMBL GEMs Kurthia massiliensis JC30T, a genome-scale metabolic model of Kurthia massiliensis JC30T. It holds 6 reactions and 6 genes.
The model file names no subsystems; reactions are grouped by the subsystem or pathway that their identifiers have in BiGG, VMH, KEGG or MetaCyc, so a group may be only a fragment of its pathway.

- Isocitrate → Glyoxylate + Succinate in the cytosol. Isocitrate lyase (EC 4.1.3.1), encoded by WP_010286658.1.
- L-Malate + NAD+ → CO2 + NADH + Pyruvate in the cytosol. Malic enzyme (NAD) (EC 1.1.1.39), encoded by WP_010286889.1.
- L-Malate + NADP+ → CO2 + NADPH + Pyruvate in the cytosol. Malic enzyme (NADP) (EC 1.1.1.40), encoded by WP_010286889.1.
- H2O + Diphosphate → H+ + 2 Phosphate in the cytosol. Inorganic diphosphatase (EC 3.6.1.1), encoded by WP_010286677.1 or WP_010288287.1 or WP_010290691.1.
- H2O + Inorganic triphosphate → H+ + Phosphate + Diphosphate in the cytosol. Inorganic triphosphatase (EC 3.6.1.25), encoded by WP_010286677.1.
- ATP + Oxaloacetate → ADP + CO2 + Phosphoenolpyruvate in the cytosol. Phosphoenolpyruvate carboxykinase (EC 4.1.1.49), encoded by WP_010288383.1.

Genes: WP_010286658.1, WP_010286889.1, WP_010286677.1, WP_010288287.1, WP_010290691.1, WP_010288383.1